Fatty acid synthesis in an organism or community that the file does not name
Subsystem of lane122s000525_bin.1.p (franciscozorrilla/soil_auxo), a genome-scale metabolic model of an organism or community that the file does not name. It holds 4 reactions and 4 genes.
The model file names no subsystems; reactions are grouped by the subsystem or pathway that their identifiers have in BiGG, VMH, KEGG or MetaCyc, so a group may be only a fragment of its pathway.

- Dodecanoyl-ACP (n-C12:0ACP) + 2 H+ + Malonyl-[acyl-carrier protein] + NADPH => Acyl carrier protein + CO2 + H2O + NADP+ + Cis-tetradec-7-enoyl-[acyl-carrier protein] (n-C14:1) in the cytosol. Fatty acid biosynthesis (n-C14:1), encoded by NODE_2_length_1021129_cov_171_744658_46 or (NODE_2_length_1021129_cov_171_744658_46 and NODE_2_length_1021129_cov_171_744658_513).
- Acetyl-CoA + 23 H+ + 8 Malonyl CoA + 16 NADPH => 8 CO2 + 9 CoA + 7 H2O + 16 NADP+ + Octadecanoate (n-C18:0) in the cytosol. B-ketoacyl synthetase (octadecanoate) (EC 2.3.1.41), encoded by NODE_5_length_218423_cov_176_069065_78 or (NODE_2_length_1021129_cov_171_744658_114 and NODE_5_length_218423_cov_176_069065_78).
- Acetyl-CoA + 22 H+ + 8 Malonyl CoA + 15 NADPH => 8 CO2 + 9 CoA + 7 H2O + 15 NADP+ + Octadecenoate (n-C18:1) in the cytosol. B-ketoacyl synthetase (n-C18:1), encoded by NODE_5_length_218423_cov_176_069065_78 or (NODE_2_length_1021129_cov_171_744658_114 and NODE_5_length_218423_cov_176_069065_78).
- Acetyl-CoA + 19 H+ + 7 Malonyl CoA + 13 NADPH => 7 CO2 + 8 CoA + 6 H2O + Hexadecenoate (n-C16:1) + 13 NADP+ in the cytosol. B-ketoacyl synthetase (n-C16:1), encoded by NODE_5_length_218423_cov_176_069065_78 or (NODE_2_length_1021129_cov_171_744658_114 and NODE_5_length_218423_cov_176_069065_78).

Genes: NODE_2_length_1021129_cov_171_744658_46, NODE_2_length_1021129_cov_171_744658_513, NODE_5_length_218423_cov_176_069065_78, NODE_2_length_1021129_cov_171_744658_114